One subsystem of AGORA2 Lactobacillus paracasei UW1, a genome-scale metabolic model of Lactobacillus paracasei UW1, version 2.01: 19 reactions and 18 genes.
Reactions are grouped by the subsystem they have in other AGORA2 strains.

1. 5-Formyltetrahydrofolate:L-glutamate N-formiminotransferase
   5-formyltetrahydrofolate(2-) + L-glutamate ⇌ H+ + N-Formyl-L-glutamate + 5,6,7,8-Tetrahydrofolate  (cytoplasm)
   Genes: LCAUW1_RS05855 or WP_003598901.1

2. Dihydrofolate Reductase, EC 1.5.1.3
   7,8-Dihydrofolate + H+ + NADPH ⇌ NADP+ + 5,6,7,8-Tetrahydrofolate  (cytoplasm)
   Genes: 1051660.3.1398_12.peg
   Rhea 15012; KEGG R00939; MetaNetX MNXR97401

3. TetrahydrofolateL-glutamate gamma-ligase (ADP-forming), EC 6.3.2.17
   ATP + L-glutamate + 5,6,7,8-Tetrahydrofolate → ADP + H+ + phosphate + Tetrahydrofolyl-[Glu](2)  (cytoplasm)
   Genes: 1051660.3.1263_11_19.peg
   MetaNetX MNXR82872

4. Formate-Tetrahydrofolate Ligase, EC 6.3.2.17
   ATP + Formate + 5,6,7,8-Tetrahydrofolate → 10-Formyltetrahydrofolate + ADP + phosphate  (cytoplasm)
   Genes: LCAUW1_RS06610 or WP_003598759.1
   MetaNetX MNXR2319

5. Folylpolyglutamate Synthetase (10Fthf), EC 6.3.2.17
   10-Formyltetrahydrofolate + ATP + 4 L-glutamate → 10-formyltetrahydrofolate-[Glu](5) + ADP + 3 H2O + H+ + phosphate  (cytoplasm)
   Genes: LCAUW1_RS07595 and LCAUW1_RS07595
   MetaNetX MNXR81305

6. Methenyltetrahydrofolate Cyclohydrolase, EC 3.5.4.9
   H2O + 5,10-Methenyltetrahydrofolate ⇌ 10-Formyltetrahydrofolate + H+  (cytoplasm)
   Genes: WP_003598759.1 or LCAUW1_RS06610 or (LCAUW1_RS05790 and LCAUW1_RS05790)
   Rhea 23703; KEGG R01655; MetaNetX MNXR101748

7. Glutamate formiminotransferase (EC 2.1.2.5) @ Glutamate formyltransferase
   5-Formiminotetrahydrofolate + L-glutamate ⇌ N-Formimidoyl-L-glutamate + H+ + 5,6,7,8-Tetrahydrofolate  (cytoplasm)
   Genes: LCAUW1_RS05855 or WP_003598901.1
   MetaNetX MNXR32839

8. Glycine Cleavage System, EC 2.1.2.10
   Glycine + NAD+ + 5,6,7,8-Tetrahydrofolate → CO2 + 5,10-Methylenetetrahydrofolate + NADH + Ammonium  (cytoplasm)
   Genes: LCAUW1_RS05220 or LCAUW1_RS05215 or WP_003591077.1 or WP_003599044.1
   MetaNetX MNXR83036

9. methylenetetrahydrofolate reductase NADPH2, EC 1.5.1.20
   5-Methyltetrahydrofolate + NADP+ ⇌ 2 H+ + 5,10-Methylenetetrahydrofolate + NADPH  (cytoplasm)
   MetaNetX MNXR3645

10. Methylenetetrahydrofolate Dehydrogenase (NADP), EC 1.5.1.5
   5,10-Methylenetetrahydrofolate + NADP+ ⇌ 5,10-Methenyltetrahydrofolate + NADPH  (cytoplasm)
   Genes: LCAUW1_RS05790 and LCAUW1_RS05790
   Rhea 22815; KEGG R01220; MetaNetX MNXR101749

11. aminomethyltransferase
   5-formyltetrahydrofolate(2-) + H+ ⇌ H2O + 5,10-Methenyltetrahydrofolate  (cytoplasm)
   Genes: LCAUW1_RS05220 or WP_003591077.1 or WP_003599044.1 or LCAUW1_RS05215
   MetaNetX MNXR2272

12. rxn03005
   N2-Formyl-N1-(5-phospho-D-ribosyl)glycinamide + 2 H+ + 5,6,7,8-Tetrahydrofolate ⇌ N1-(5-Phospho-D-ribosyl)glycinamide + H2O + 5,10-Methenyltetrahydrofolate  (cytoplasm)
   Genes: LCAUW1_RS05215 or WP_003599044.1 or WP_003591077.1 or LCAUW1_RS05220

13. alkaline phosphatase (Dihydroneopterin), EC 3.1.3.1
   7,8-dihydroneopterin 3-triphosphate(4-) + 3 H2O → Dihydroneopterin + 2 H+ + 3 phosphate  (cytoplasm)
   Genes: WP_003658394.1
   MetaNetX MNXR603

14. dihydroneopterin aldolase, EC 4.1.2.25
   Dihydroneopterin → 2-Amino-4-hydroxy-6-hydroxymethyl-7,8-dihydropteridine + glycolaldehyde  (cytoplasm)
   MetaNetX MNXR1567

15. dihydropteroate synthase, EC 2.5.1.15
   2-Amino-4-hydroxy-6-hydroxymethyl-7,8-dihydropteridine + 4-Aminobenzoate → Dihydropteroate + H2O  (cytoplasm)
   MetaNetX MNXR1587

16. dihydrofolate synthase, EC 6.3.2.12
   ATP + Dihydropteroate + L-glutamate → ADP + 7,8-Dihydrofolate + H+ + phosphate  (cytoplasm)
   Genes: 1051660.3.1263_11_19.peg
   MetaNetX MNXR32670

17. dihydrofolate reductase, EC 1.5.1.3
   7,8-Dihydrofolate + NADP+ ⇌ Folate + NADPH  (cytoplasm)
   Genes: LCAUW1_RS07000 or WP_003579093.1
   MetaNetX MNXR2269

18. Meso-diaminopimelate D-dehydrogenase, EC 1.4.1.16
   meso-2,6-Diaminoheptanedioate + H2O + NADP+ ⇌ H+ + L-2-Amino-6-oxopimelate + NADPH + Ammonium  (cytoplasm)
   Genes: 1051660.3.71.peg
   MetaNetX MNXR93769

19. 5-Formethyltetrahydrofolate Cyclo-Ligase, EC 6.3.3.2
   5-formyltetrahydrofolate(2-) + ATP → ADP + 5,10-Methenyltetrahydrofolate + phosphate  (cytoplasm)
   Genes: LCAUW1_RS09970 or WP_003569255.1
   Rhea 10491; KEGG R02301; MetaNetX MNXR99668

Genes: LCAUW1_RS05855, WP_003598901.1, WP_003658394.1, 1051660.3.71.peg, LCAUW1_RS07000, WP_003579093.1, 1051660.3.1398_12.peg, 1051660.3.1263_11_19.peg, LCAUW1_RS05220, WP_003591077.1, WP_003599044.1, LCAUW1_RS05215, LCAUW1_RS07595, LCAUW1_RS09970, WP_003569255.1, LCAUW1_RS06610, WP_003598759.1, LCAUW1_RS05790

Subsystem: Folate metabolism